One subsystem of 2676753.3 (emmamglass/bacterialvaginosis_interactions), a genome-scale metabolic model of Bifidobacteriaceae bacterium NR043: 11 reactions and 16 genes.
The model file names no subsystems; reactions are grouped by the subsystem or pathway that their identifiers have in BiGG, VMH, KEGG or MetaCyc, so a group may be only a fragment of its pathway.
Gene identifiers with a prefix, such as gvh:HMPREF9231_0963, appear to be sequence matches in KEGG and can belong to other species.

1. ARGSS, EC 6.3.4.5
   Citrulline + ATP + L-Aspartate -> PPi + AMP + 2 H+ + L-Argininosuccinate  (cytosol)
   Genes: gvh:HMPREF9231_0963

2. 2-(Nomega-L-arginino)succinate arginine-lyase (fumarate-forming), EC 4.3.2.1
   L-Argininosuccinate <-> L-Arginine + Fumarate  (cytosol)
   Genes: gva:HMPREF0424_0675

3. Aspartate Racemase, EC 5.1.1.13
   L-Aspartate <-> D-Aspartate  (cytosol)
   Genes: gva:HMPREF0424_0465

4. GLUN, EC 3.5.1.2, 3.5.1.38, 6.3.5.4
   H2O + L-Glutamine -> NH3 + L-Glutamate  (cytosol)
   Genes: taa:NMY3_02481 or haxi:HAALTHF_04080n or gva:HMPREF0424_0917 or gva:HMPREF0424_0918

5. GOGAT, EC 1.4.1.13
   NADP + 2 L-Glutamate <-> 2-Oxoglutarate + NADPH + L-Glutamine + H+  (cytosol)
   Genes: mcg:GL4_3123 or dms:E8L03_11935

6. Glutamate Dehydrogenase 2, EC 1.4.1.3, 1.4.1.4
   H2O + NADP + L-Glutamate <-> NADPH + NH3 + 2-Oxoglutarate + H+  (cytosol)
   Genes: mcg:GL4_3123 or dms:E8L03_11935

7. ALT, EC 2.6.1.2
   2-Oxoglutarate + L-Alanine <-> Pyruvate + L-Glutamate  (cytosol)
   Genes: gva:HMPREF0424_0819 or gva:HMPREF0424_1311

8. Glutamate-Ammonia Ligase, EC 6.3.1.2
   ATP + NH3 + L-Glutamate -> ADP + Phosphate + L-Glutamine + H+  (cytosol)
   Genes: gva:HMPREF0424_1140 or gva:HMPREF0424_1112

9. AS, EC 6.3.5.4
   H2O + ATP + L-Aspartate + L-Glutamine -> L-Asparagine + PPi + AMP + L-Glutamate + 2 H+  (cytosol)
   Genes: gva:HMPREF0424_0474

10. Glucosamine--Fructose-6-Phosphate Aminotransferase (Isomerizing), EC 2.6.1.16
   L-Glutamine + D-fructose-6-phosphate <-> L-Glutamate + D-Glucosamine phosphate  (cytosol)
   Genes: gva:HMPREF0424_1065

11. 2-oxoglutarate-glutamate aminotransferase, EC 2.6.1.1
   2-Oxoglutarate + L-Aspartate <-> L-Glutamate + Oxaloacetate  (cytosol)
   Genes: gva:HMPREF0424_1220

Genes: taa:NMY3_02481, haxi:HAALTHF_04080n, gva:HMPREF0424_0917, gva:HMPREF0424_0918, mcg:GL4_3123, dms:E8L03_11935, gva:HMPREF0424_0819, gva:HMPREF0424_1311, gva:HMPREF0424_0675, gvh:HMPREF9231_0963, gva:HMPREF0424_0474, gva:HMPREF0424_1140, gva:HMPREF0424_1112, gva:HMPREF0424_0465, gva:HMPREF0424_1065, gva:HMPREF0424_1220

Subsystem: Alanine, aspartate and glutamate metabolism